One subsystem of AGORA2 Bacteroides nov ERR2221137, a genome-scale metabolic model of Bacteroides nov ERR2221137, version 2.01: 4 reactions and 3 genes.

reaction | equation | compartment | EC | gene rule | PMID
Adenine Phosphoribosyltransferase | Adenine + 5-Phospho-alpha-D-ribose 1-diphosphate → AMP + Diphosphate | cytosol | 2.4.2.7, 2.4.2.8 | ERR2221137.contigs.RAST.CDS.844 | -
Guanine Phosphoribosyltransferase | Guanine + 5-Phospho-alpha-D-ribose 1-diphosphate → GMP + Diphosphate | cytosol | 2.4.2.22, 2.4.2.7, 2.4.2.8 | ERR2221137.contigs.RAST.CDS.1594 | -
Hypoxanthine Phosphoribosyltransferase (Hypoxanthine) | Hypoxanthine + 5-Phospho-alpha-D-ribose 1-diphosphate → IMP + Diphosphate | cytosol | 2.4.2.8 | ERR2221137.contigs.RAST.CDS.1594 | -
uracil phosphoribosyltransferase | 5-Phospho-alpha-D-ribose 1-diphosphate + uracil → Diphosphate + UMP | cytosol | 2.4.2.9 | unknown gene and ERR2221137.contigs.RAST.CDS.3333 | -

Genes: ERR2221137.contigs.RAST.CDS.844, ERR2221137.contigs.RAST.CDS.1594, ERR2221137.contigs.RAST.CDS.3333

Subsystem: Nucleotide salvage pathway